mbry_add_from_modelseed_3 (xinlia/BuildGEM): Pyrimidine metabolism
Organism: Methylocystis bryophila
36 reactions.
The model file names no subsystems; reactions are grouped by the subsystem or pathway that their identifiers have in BiGG, VMH, KEGG or MetaCyc, so a group may be only a fragment of its pathway.

- H2O + 2 ATP + L-Glutamine + H2CO3 => 2 ADP + Phosphate + L-Glutamate + 2 H+ + Carbamoylphosphate in the cytosol. hydrogen-carbonate:L-glutamine amido-ligase (ADP-forming, carbamate-phosphorylating) (EC 6.3.5.5), no gene assigned.
- L-Aspartate + Carbamoylphosphate => N-Carbamoyl-L-aspartate + Phosphate + H+ in the cytosol. Carbamoyl-phosphate:L-aspartate carbamoyltransferase (EC 2.1.3.2), no gene assigned.
- S-Dihydroorotate + H2O <=> H+ + N-Carbamoyl-L-aspartate in the cytosol. (S)-Dihydroorotate amidohydrolase (EC 3.5.2.3), no gene assigned.
- Orotidylic acid + PPi + H+ <=> Orotate + PRPP in the cytosol. Orotidine-5'-phosphate:diphosphate phospho-alpha-D-ribosyl-transferase (EC 2.4.2.10), no gene assigned.
- Chinone + S-Dihydroorotate <=> Quinol + Orotate in the cytosol. (S)-dihydroorotate:quinone oxidoreductase (EC 1.3.5.2), no gene assigned.
- ATP + UDP <=> ADP + UTP in the cytosol. ATP:UDP phosphotransferase (EC 2.7.4.6), no gene assigned.
- ATP + NH3 + UTP => CTP + ADP + Phosphate + 2 H+ in the cytosol. UTP:ammonia ligase(ADP-forming) (EC 6.3.4.2), no gene assigned.
- CDP + ATP <=> ADP + CTP in the cytosol. ATP:CDP phosphotransferase (EC 2.7.4.6), no gene assigned.
- H2O + CTP => PPi + CMP + 2 H+ in the cytosol. CTP diphosphohydrolase (diphosphate-forming) (EC 3.6.1.-, 3.6.1.65, 3.6.1.8), no gene assigned.
- H2O + UTP => PPi + 2 H+ + UMP in the cytosol. Uridine triphosphate pyrophosphohydrolase (EC 3.6.1.19, 3.6.1.8), no gene assigned.
- UMP + ATP + H+ <=> ADP + UDP in the cytosol. ATP:UMP phosphotransferase (EC 2.7.4.14, 2.7.4.22, 2.7.4.4), no gene assigned.
- H2O + UMP => Uridine + Phosphate in the cytosol. Uridine 5'-monophosphate phosphohydrolase (EC 3.1.3.5), no gene assigned.
- H2O + ATP + L-Glutamine + UTP => ADP + Phosphate + L-Glutamate + CTP + 2 H+ in the cytosol. UTP:L-glutamine amido-ligase (ADP-forming) (EC 6.3.4.2), no gene assigned.
- CMP + H2O => Cytidine + Phosphate in the cytosol. Cytidine-5'-monophosphate phosphohydrolase (EC 3.1.3.5, 3.1.3.91), no gene assigned.
- dCMP + H2O => Deoxycytidine + Phosphate in the cytosol. 2'-Deoxycytidine 5'-monophosphate phosphohydrolase (EC 3.1.3.-, 3.1.3.5), no gene assigned.
- H+ + Orotidylic acid => CO2 + UMP in the cytosol. orotidine-5'-phosphate carboxy-lyase (UMP-forming) (EC 4.1.1.23), no gene assigned.
- 2',3'-Cyclic UMP + H2O => H+ + 3'-UMP in the cytosol. 2',3'-Cyclic UMP 3'-nucleotidohydrolase (EC 3.1.4.16), no gene assigned.
- 3'-UMP + H2O => Phosphate + Uridine in the cytosol. Uridine 3'-monophosphate phosphohydrolase (EC 3.1.3.6), no gene assigned.
- 2',3'-Cyclic CMP + H2O => H+ + 3'-CMP in the cytosol. 2',3'-Cyclic CMP 3'-nucleotidohydrolase (EC 3.1.4.16), no gene assigned.
- 3'-CMP + H2O => Phosphate + Cytidine in the cytosol. Cytidine 3'-phosphate phosphohydrolase (EC 3.1.3.6), no gene assigned.
- 2'-Deoxy-5-hydroxymethylcytidine-5'-diphosphate + ATP => 2'-Deoxy-5-hydroxymethylcytidine-5'-triphosphate + ADP in the cytosol. ATP:2'-deoxy-5-hydroxymethylcytidine-5'-diphosphate phosphotransferase (EC 2.7.4.6), no gene assigned.
- Hydracrylic acid + NADP => 3-Oxopropanoate + NADPH + H+ in the cytosol. 3-hydroxypropionate:NADP+ oxidoreductase (EC 1.1.1.-, 1.1.1.298), no gene assigned.
- ATP + H+ + dCMP <=> ADP + dCDP in the cytosol. ATP:dCMP phosphotransferase (EC 2.7.4.14, 2.7.4.25), no gene assigned.
- dCDP + H2O + trdox => CDP + trdrd in the cytosol. 2'-Deoxycytidine diphosphate:oxidized-thioredoxin 2'-oxidoreductase (EC 1.17.4.1), no gene assigned.
- ATP + CMP + H+ <=> ADP + CDP in the cytosol. ATP:CMP phosphotransferase (EC 2.7.4.14, 2.7.4.25), no gene assigned.
- ATP + dCDP <=> dCTP + ADP in the cytosol. ATP:dCDP phosphotransferase (EC 2.7.4.6), no gene assigned.
- H2O + H+ + dCTP => dUTP + NH3 in the cytosol. dCTP aminohydrolase (EC 3.5.4.13), no gene assigned.
- ATP + dUDP <=> ADP + dUTP in the cytosol. ATP:dUDP phosphotransferase (EC 2.7.4.6), no gene assigned.
- H2O + dUTP => PPi + 2 H+ + dUMP in the cytosol. dUTP nucleotidohydrolase (EC 3.6.1.19, 3.6.1.23), no gene assigned.
- dUMP + ATP + H+ => ADP + dUDP in the cytosol. ATP:dUMP phosphotransferase (EC 2.7.4.4, 2.7.4.9), no gene assigned.
- dUDP + H2O + trdox => UDP + trdrd in the cytosol. 2'-Deoxyuridine 5'-diphosphate:oxidized-thioredoxin 2'-oxidoreductase (EC 1.17.4.1), no gene assigned.
- 5-10-Methylenetetrahydrofolate + dUMP => dTMP + Dihydrofolate in the cytosol. 5,10-Methylenetetrahydrofolate:dUMP C-methyltransferase (EC 2.1.1.45), no gene assigned.
- ATP + H+ + dTMP => ADP + dTDP in the cytosol. ATP:dTMP phosphotransferase (EC 2.7.4.12, 2.7.4.13, 2.7.4.9), no gene assigned.
- dTDP + ATP <=> TTP + ADP in the cytosol. ATP:dTDP phosphotransferase (EC 2.7.4.6), no gene assigned.
- H2O + dTMP => Thymidine + Phosphate in the cytosol. Thymidylate 5'-phosphohydrolase (EC 3.1.3.35, 3.1.3.5), no gene assigned.
- H2O + dUMP => Deoxyuridine + Phosphate in the cytosol. 2'-Deoxyuridine 5'-monophosphate phosphohydrolase (EC 3.1.3.5), no gene assigned.